blankName (saracardoso/Metabolic_Models): Miscellaneous
Organism: Homo sapiens
53 reactions and 68 genes.

1. MAR05407, EC 4.2.1.1
   CO2 + H2O → carbonate  (extracellular)
   Genes: CA12 or CA2 or CA9 or CA14 or CA6 or CA1 or NAE1 or CA3 or CA4 or CA7 or CA5B or CA5A or CA8 or CA13
   Evidence: PMID 10938543, 11493685, 12713833, 12747791, 14640555, 17259996, 17504134, 17826101, 7011879, 7672338 Closed in the default model.

2. MAR05409
   carbonate → H+ + HCO3-  (extracellular) Closed in the default model.

3. MAR03955, EC 4.2.1.1
   CO2 + H2O → H+ + HCO3-  (cytosol)
   Genes: CA12 or CA2 or CA9 or CA14 or CA6 or CA1 or NAE1 or CA3 or CA4 or CA7 or CA5B or CA5A or CA8 or CA13 Closed in the default model.

4. MAR08749
   H+ + HCO3- → carbonate  (cytosol) Closed in the default model.

5. MAR03984, EC 1.11.1.6
   2 H2O2 → 2 H2O + O2  (peroxisome)
   Genes: CAT or ABTB2
   Evidence: PMID 12054464, 1657986

6. MAR04201, EC 1.11.1.6, 1.11.1.7
   H2O2 + methanol → formaldehyde + 2 H2O  (cytosol)
   Genes: PRDX6 or EPX or CAT or PXDN or PXDNL or LPO
   Evidence: PMID 12054464 Closed in the default model.

7. MAR04202, EC 1.1.1.244
   methanol + NAD+ → formaldehyde + H+ + NADH  (cytosol)
   Genes: ADHFE1 or ADH6 or PTGR3 or ADH1A or ADH7 or ADH1B or ADH5 or ADH4 or ADH1C Closed in the default model.

8. MAR05127
   NH4+ → H+ + NH3  (cytosol) Closed in the default model.

9. MAR05128
   NH4+ → H+ + NH3  (extracellular) Closed in the default model.

10. MAR05363, EC 3.6.1.25
   H2O + triphosphate → H+ + Pi + PPi  (cytosol)
   Evidence: PMID 11278456

11. MAR05406, EC 4.2.1.1
   CO2 + H2O → carbonate  (cytosol)
   Genes: CA12 or CA2 or CA9 or CA14 or CA6 or CA1 or NAE1 or CA3 or CA4 or CA7 or CA5B or CA5A or CA8 or CA13
   Evidence: PMID 10938543, 11493685, 12713833, 12747791, 14640555, 17259996, 17504134, 17826101, 7011879, 7672338 Closed in the default model.

12. MAR07794
   H2O + PPi → H+ + 2 Pi  (nucleus)
   Genes: LHPP or PPA2 or PRUNE1 or PPA1 Closed in the default model.

13. MAR08617
   H2O + triphosphate → H+ + Pi + PPi  (mitochondria)

14. MAR08750
   H+ + HCO3- → carbonate  (mitochondria) Closed in the default model.

15. MAR08751, EC 4.2.1.1
   CO2 + H2O → carbonate  (mitochondria)
   Genes: CA5B or CA5A Closed in the default model.

16. MAR08752, EC 1.11.1.7, 1.11.1.8, 1.11.2.2
   H2O2 + methanol → formaldehyde + 2 H2O  (lysosome)
   Genes: MPO or TPO or PRDX6 or EPX or LPO Closed in the default model.

17. Thioredoxin (Ubiquinone 10) Reductase (NADPH), EC 1.8.1.9
   H+ + NADPH + ubiquinone → NADP+ + ubiquinol  (cytosol)
   Genes: TXNRD1
   Evidence: PMID 12435734, 8577704, 8999974 Closed in the default model.

18. Thioredoxin (Ubiquinone 10) Reductase (NADH), EC 1.8.1.9
   H+ + NADH + ubiquinone → NAD+ + ubiquinol  (cytosol)
   Genes: TXNRD1
   Evidence: PMID 12435734, 8577704, 8999974 Closed in the default model.

19. Steroyl Coenzyme A, Hydrogen-Donor:Oxygen Oxidoreductase Polyunsaturated Fatty Acid Biosynthesis, EC 1.14.19.1
   2 ferrocytochrome B5 + 2 H+ + O2 + palmitoyl-CoA → 2 ferricytochrome B5 + 2 H2O + palmitoleoyl-CoA  (cytosol)
   Genes: SCD or SCD5
   Evidence: PMID 15907797, 17530838, 18286258 Closed in the default model.

20. Steroyl Coenzyme A, Hydrogen-Donor:Oxygen Oxidoreductase Polyunsaturated Fatty Acid Biosynthesis, EC 1.14.19.1
   2 ferrocytochrome B5 + 2 H+ + O2 + stearoyl-CoA → 2 ferricytochrome B5 + 2 H2O + oleoyl-CoA  (cytosol)
   Genes: SCD or SCD5
   Evidence: PMID 15907797, 17530838, 18286258 Closed in the default model.

21. 2-Amino-4-Hydroxy-6- (Erythro-1, 2, 3-Trihydroxypropyl) Dihydropteridine Triphosphate Phosphohydrolase (Alkaline Optimum), EC 3.1.3.1
   3 H2O + 6-[(1S,2R)-1,2-dihydroxy-3-triphosphooxypropyl]-7,8-dihydropterin → dihydroneopterin + 2 H+ + 3 Pi  (extracellular)
   Genes: ALPL
   Evidence: PMID 1730777 Closed in the default model.

22. 3, 4-Dihydroxymandelaldehyde:NAD+ Oxidoreductase Tyrosine Metabolism, EC 1.2.1.5
   H2O + NAD+ + 3,4-dihydroxymandelaldehyde → 2 H+ + NADH + 3,4-dihydroxymandelate  (mitochondria)
   Genes: ALDH3B1 or ALDH3A1 or ALDH3B2 or ALDH1A3
   Evidence: PMID 10424772, 11958479, 3466164 Closed in the default model.

23. 3, 4-Dihydroxymandelaldehyde:NADP+ Oxidoreductase Tyrosine Metabolism, EC 1.2.1.5
   H2O + NADP+ + 3,4-dihydroxymandelaldehyde → 2 H+ + NADPH + 3,4-dihydroxymandelate  (mitochondria)
   Genes: ALDH3B1 or ALDH3A1 or ALDH3B2 or ALDH1A3
   Evidence: PMID 11790142, 12604221 Closed in the default model.

24. 3-Methoxy-4-Hydroxyphenylacetaldehyde:NAD+ Oxidoreductase Tyrosine Metabolism, EC 1.2.1.5
   H2O + NAD+ + 3-methoxy-4-hydroxyphenylacetaldehyde → 2 H+ + NADH + homovanillate  (mitochondria)
   Genes: ALDH3B1 or ALDH3A1 or ALDH3B2 or ALDH1A3
   Evidence: PMID 17379813, 18621017 Closed in the default model.

25. 3-Methoxy-4-Hydroxyphenylacetaldehyde:NADP+ Oxidoreductase Tyrosine Metabolism, EC 1.2.1.5
   H2O + NADP+ + 3-methoxy-4-hydroxyphenylacetaldehyde → 2 H+ + NADPH + homovanillate  (mitochondria)
   Genes: ALDH3B1 or ALDH3A1 or ALDH3B2 or ALDH1A3
   Evidence: PMID 1898068 Closed in the default model.

26. 3-Methoxy-4-Hydroxyphenylglycolaldehyde:NAD+ Oxidoreductase Tyrosine Metabolism, EC 1.2.1.5
   H2O + NAD+ + 3-methoxy-4-hydroxyphenylglycolaldehyde → 2 H+ + NADH + vanillylmandelate  (mitochondria)
   Genes: ALDH3B1 or ALDH3A1 or ALDH3B2 or ALDH1A3
   Evidence: PMID 17379813, 18621017 Closed in the default model.

27. 3-Methoxy-4-Hydroxyphenylglycolaldehyde:NADP+ Oxidoreductase Tyrosine Metabolism, EC 1.2.1.5
   H2O + NADP+ + 3-methoxy-4-hydroxyphenylglycolaldehyde → 2 H+ + NADPH + vanillylmandelate  (mitochondria)
   Genes: ALDH3B1 or ALDH3A1 or ALDH3B2 or ALDH1A3
   Evidence: PMID 17379813, 18621017 Closed in the default model.

28. Uroporphyrinogen I Carboxy-Lyase, EC 4.1.1.37
   4 H+ + uroporphyrinogen I ⇌ 4 CO2 + coproporphyrinogen I  (extracellular)
   Genes: UROD
   Evidence: PMID 17360334

29. Sterol O-Acyltransferase, EC 2.3.1.26
   cholesterol + (2E)-hexadecenoyl-CoA → cholesterol-ester-palmn + CoA  (endoplasmic reticulum)
   Genes: SOAT1 or SOAT2
   Evidence: PMID 2760547, 7822296, 9242919 Closed in the default model.

30. Glycerol-3-Phosphate 1-O-Acyltransferase, EC 2.3.1.15
   sn-glycerol-3-phosphate + (2E)-hexadecenoyl-CoA → 1-acylglycerol-3P-palmn + CoA  (cytosol)
   Genes: GPAT3 or GPAT4
   Evidence: PMID 12573444, 17170135, 17389595 Closed in the default model.

31. D-Galactosyl-N-Acetyl-D-Galactosaminyl- (N-Acetylneuraminyl)-D- Galactosyl-D-Glucosylceramide Galactohydrolase, EC 3.2.1.23
   H2O + GM1 → galactose + GM2  (extracellular)
   Genes: GLB1
   Evidence: PMID 12133002, 4475632, 5810070

32. Acyl-CoA Oxidase, EC 1.3.3.6
   butyryl-CoA + ubiquinone → crotonyl-CoA + ubiquinol  (mitochondria)
   Genes: ACOX3 or ACOX1
   Evidence: PMID 17603022, 1774065, 3597357, 6240978, 7876265 Closed in the default model.

33. Long-Chain-Acyl Coenzyme A Dehydrogenase, EC 2.3.1.86
   gamma-linolenoyl-CoA + 4 H+ + 2 malonyl-CoA + 2 NADPH + 2 O2 → 4 CO2 + 2 CoA + dihomo-gamma-linolenoyl-CoA + 2 H2O + 2 NADP+  (endoplasmic reticulum)

34. Dihydrolipoyl Dehydrogenase, EC 1.8.1.4
   H+ + H2O2 + thiocyanate ⇌ H2O + hypothiocyanite  (extracellular)
   Genes: LPO
   Evidence: PMID 11013238, 9665099

35. RE0936E
   H2O + beta-casomorphin → isoleucine + beta-casomorphin (1-6)  (extracellular)
   Genes: ACE2
   Evidence: PMID 10969042, 11815627 Closed in the default model.

36. RE0937E, EC 3.1.6.2
   H2O + neocasomorphin → isoleucine + neocasomorphin (1-5)  (extracellular)
   Genes: ACE2
   Evidence: PMID 10969042, 11815627 Closed in the default model.

37. RE0938E
   H2O + apelin-13 → phenylalanine + apelin-(1-12)  (extracellular)
   Genes: ACE2
   Evidence: PMID 10969042, 11384769, 11815627 Closed in the default model.

38. Peroxidase, EC 1.11.1.7
   3 H2O2 + 2 Cyanosulfurous Acid Anion → 6 H+ + 2 H2O + 2 sulfite + 2 Cyanate  (extracellular)
   Genes: LPO
   Evidence: PMID 11013238

39. 2',3'-Cyclic-Nucleotide 3'-Phosphodiesterase, EC 3.1.4.37
   H2O + 2,3-cyclic-UMP ⇌ H+ + 3-UMP  (extracellular)
   Genes: CNP
   Evidence: PMID 12225906

40. Chymase, EC 3.4.21.39
   2 H2O + kinetensin → leucine + phenylalanine + kinetensin 1-7  (extracellular)
   Genes: CMA1
   Evidence: PMID 1800960 Closed in the default model.

41. Carboxypeptidase A, EC 3.4.17.1
   H2O + kinetensin → leucine + kinetensin 1-8  (extracellular)
   Genes: CPA1 or CPA2 or CPA5 or CPA6
   Evidence: PMID 1800960 Closed in the default model.

42. Carboxypeptidase A, EC 3.4.17.1
   H2O + neuromedin N → leucine + neuromedin N(1-4)  (extracellular)
   Genes: CPA1 or CPA2 or CPA5 or CPA6
   Evidence: PMID 1309362 Closed in the default model.

43. Peptidyl-Dipeptidase A, EC 3.4.15.1
   H2O + N-acetyl-seryl-aspartyl-lysyl-proline → N-acetyl-seryl-aspartate + lysyl-proline  (extracellular)
   Genes: ACE2 or ACE
   Evidence: PMID 11244003 Closed in the default model.

44. Peroxidase, EC 1.11.1.7
   chloride + H+ + H2O2 → H2O + hypochlorite  (extracellular)
   Genes: LPO
   Evidence: PMID 10753880 Closed in the default model.

45. Peroxidase, EC 1.11.1.7
   H+ + nitrite + hypochlorite ⇌ H2O + nitryl-chloride  (extracellular)
   Genes: LPO
   Evidence: PMID 9450756

46. Beta-Glucuronidase, EC 3.2.1.31
   H2O + gamma-CEHC-glucuronide ⇌ H+ + glucuronate + gamma-carboxyethyl-hydroxychroman  (extracellular)
   Genes: KL
   Evidence: PMID 10191290

47. Beta-Glucuronidase, EC 3.2.1.31
   H2O + alpha-CEHC-glucuronide → H+ + glucuronate + 3-carboxy-alpha-chromanol  (extracellular)
   Genes: KL
   Evidence: PMID 10191290, 10690708, 11087858, 11818531 Closed in the default model.

48. P-Cresol Sulfate Formation from P-Cresol
   PAPS + P-Cresol → PAP + P-Cresol Sulfate  (cytosol)
   Genes: SULT1A1
   Evidence: PMID 19667173, 22306194 Closed in the default model.

49. Oxaloacetate Decarboxylase
   H+ + OAA → CO2 + pyruvate  (cytosol) Closed in the default model.

50. Transport of De-Fuc Form of Pa6, Lysosomal
   de-Fuc form of PA6 (wo peptide linkage) [cytosol] → de-Fuc form of PA6 (wo peptide linkage) [lysosome] Closed in the default model.

51. 2-Deoxyuridine 5-Diphosphate:Oxidized-Thioredoxin 2-Oxidoreductase, EC 1.17.4.1
   dADP + H2O + oxidized thioredoxin → ADP + thioredoxin  (mitochondria)
   Genes: (RRM2B and TXN2 and RRM1 and RRM2) or (RRM2B and TXN and RRM1 and RRM2)
   Evidence: PMID 5553404, 5671058

52. NADPH:Oxidized-Thioredoxin Oxidoreductase, EC 1.8.1.9
   NADP+ + thioredoxin → H+ + NADPH + oxidized thioredoxin  (mitochondria)
   Genes: TXNRD2 or TXNRD1
   Evidence: PMID 5553404, 5671058

53. 2-Deoxyuridine 5-Diphosphate:Oxidized-Thioredoxin 2-Oxidoreductase, EC 1.17.4.1
   dGDP + H2O + oxidized thioredoxin → GDP + thioredoxin  (mitochondria)
   Genes: (RRM2B and TXN2 and RRM1 and RRM2) or (RRM2B and TXN and RRM1 and RRM2)
   Evidence: PMID 5553404, 5671058